Methionine and cysteine metabolism in Acinetobacter baumannii AB TG19617
Subsystem of AGORA2 Acinetobacter baumannii AB TG19617, a genome-scale metabolic model of Acinetobacter baumannii AB TG19617, version 2.01. It holds 22 reactions and 25 genes.

1. O-Acetyl-L-homoserine acetate-lyase (AHSERL3), EC 2.5.1.49
   O-Acetyl-L-homoserine + Reduced thioredoxin + thiosulfate(2-) <=> Acetate + H+ + L-homocysteine + Sulfite + Oxidized thioredoxin  (cytosol)
   Genes: B770_RS0101125 or B770_RS0108650

2. cysteine synthase (Thiosulfate) (CYSS3r), EC 2.5.1.47
   O-Acetyl-L-serine + Reduced thioredoxin + thiosulfate(2-) <=> Acetate + L-cysteine + H+ + Sulfite + Oxidized thioredoxin  (cytosol)
   Genes: B770_RS0105135

3. Cysteine Desulfhydrase (CYSDS), EC 4.4.1.1
   L-cysteine + H2O => Hydrogen sulfide + Ammonium + Pyruvate  (cytosol)
   Genes: B770_RS0109405

4. O-acetylhomoserine (thiol)-lyase (AHSERL2), EC 2.5.1.49
   O-Acetyl-L-homoserine + Hydrogen sulfide => Acetate + H+ + L-homocysteine  (cytosol)
   Genes: 1221273.3.1700.peg or 1221273.3.222.peg

5. Adenosylhomocysteinase (AHC), EC 3.3.1.1
   S-Adenosyl-L-homocysteine + H2O <=> Adenosine + L-homocysteine  (cytosol)
   Genes: B770_RS0114700

6. Cystathionine Beta-Synthase (CYSTS), EC 4.2.1.22
   L-homocysteine + L-serine => L-cystathionine + H2O  (cytosol)
   Genes: 1221273.3.1010_5.peg or 1221273.3.2241_7.peg

7. cystathionine b-lyase (CYSTL), EC 4.4.1.8
   L-cystathionine + H2O => L-homocysteine + Ammonium + Pyruvate  (cytosol)
   Genes: 1221273.3.1846_18.peg

8. homocysteine S-methyltransferase (HCYSMT), EC 2.1.1.10
   S-Adenosyl-L-methionine + L-homocysteine => S-Adenosyl-L-homocysteine + H+ + L-methionine  (cytosol)
   Genes: 1221273.3.3588.peg

9. Methyltransferase (5MTHCYST), EC 2.1.1.-
   5 Methyltetrahydropteroyltri L glutamate + S-Adenosyl-L-homocysteine + H+ <=> S-Adenosyl-L-methionine + Tetrahydropteroyltri L glutamate  (cytosol)
   Genes: B770_RS0113835

10. S-adenosylhomocysteine nucleosidase reversible (AHCYSNS_r), EC 3.2.2.9
   S-Adenosyl-L-homocysteine + H2O <=> Adenine + S-Ribosyl-L-homocysteine  (cytosol)
   Genes: B770_RS0113075 and B770_RS0113075

11. Methionine Adenosyltransferase (METAT), EC 2.5.1.6
   ATP + H2O + L-methionine => S-Adenosyl-L-methionine + phosphate + Diphosphate  (cytosol)
   Genes: B770_RS0100370

12. L-methionine-S-oxide reductase, reversible (METSOXR1r), EC 1.8.4.13, 1.8.4.14
   L-Methionine Sulfoxide + Reduced thioredoxin <=> H2O + L-methionine + Oxidized thioredoxin  (cytosol)
   Genes: B770_RS0110700

13. Homocysteine Methyltransferase (HCYSMT2), EC 2.1.1.10
   L-homocysteine + S-Methyl-L-methionine => H+ + 2 L-methionine  (cytosol)
   Genes: B770_RS0118460

14. Methionine Synthase (METS), EC 2.1.1.13
   5-Methyltetrahydrofolate + L-homocysteine => H+ + L-methionine + 5,6,7,8-Tetrahydrofolate  (cytosol)
   Genes: 1221273.3.3540.peg

15. 5 methyltetrahydropteroyltriglutamate homocysteine S methyltransferase (MTHPTGHM), EC 2.1.1.14
   5 Methyltetrahydropteroyltri L glutamate + L-homocysteine => L-methionine + Tetrahydropteroyltri L glutamate  (cytosol)
   Genes: 1221273.3.2701_18.peg

16. cysteine synthase (CYSS), EC 2.5.1.47
   O-Acetyl-L-serine + Hydrogen sulfide => Acetate + L-cysteine + H+  (cytosol)
   Genes: 1221273.3.1010_5.peg or 1221273.3.2241_7.peg

17. O-succinylhomoserine lyase (H2S), irreversible (SHSL2), EC 4.2.99.9
   Hydrogen sulfide + O-Succinyl-L-homoserine => H+ + L-homocysteine + Succinate  (cytosol)
   Genes: B770_RS0101125 or B770_RS0108650

18. homoserine O-succinyltransferase (HSST), EC 2.3.1.46
   L-homoserine + Succinyl-CoA => CoA + O-Succinyl-L-homoserine  (cytosol)
   Genes: 1221273.3.2122.peg

19. RE3009C
   Phosphoadenosine phosphosulfate + Reduced thioredoxin => 2 H+ + adenosine 3,5-bismonophosphate(4-) + Sulfite + Oxidized thioredoxin  (cytosol)
   Genes: B770_RS0116730 and B770_RS0116730

20. Serine acetyltransferase (EC 2.3.1.30) (SERATi)
   Acetyl-CoA + L-serine => O-Acetyl-L-serine + CoA  (cytosol)
   Genes: 1221273.3.1184_1.peg or 1221273.3.2531_3.peg or 1221273.3.4_1.peg

21. 2-keto-4-methylthiobutyrate transamination (UNK3), EC 2.6.1.5, 2.6.1.57
   2-keto-4-methylthiobutyrate + L-glutamate => 2-Oxoglutarate + L-methionine  (cytosol)
   Genes: B770_RS0107920

22. L-Serine Ammonia-Lyase Ec:4.3.1.17 (r0060)
   L-serine => Ammonium + Pyruvate  (cytosol)
   Genes: B770_RS0106640 and B770_RS0106640